# De Novo Triacylglycerol Biosynthesis TG(22:2(13Z,16Z)/18:1(11Z)/20:5(5Z,8Z,11Z,14Z,17Z)) (SMP0025062, PW025937)

Organism: Homo sapiens
Category: Metabolic

## Description
A triglyceride (TG, triacylglycerol, TAG, or triacylglyceride) is an ester derived from glycerol and three fatty acids. Triglycerides are the main constituents of body fat in humans and other animals, as well as vegetable fat. They are also present in the blood to enable the bidirectional transference of adipose fat and blood glucose from the liver, and are a major component of human skin oils. (Wikipedia) De novo biosynthesis of triglycerides is also known as the phosphatidic acid pathway, and it is mainly associated with the liver and adipose tissue. All membrane-localized enzymes are coloured dark green in the image. First, dihydroxyacetone phosphate (or glycerone phosphate) from glycolysis is used by the cytosolic enzyme glycerol-3-phosphate dehydrogenase [NAD(+)] to synthesize sn-glycerol 3-phosphate. Second, the mitochondrial outer membrane enzyme glycerol-3-phosphate acyltransferase esterifies an acyl-group to the sn-1 position of sn-glycerol 3-phosphate to form 1-acyl-sn-glycerol 3-phosphate (lysophosphatidic acid or LPA). The next three steps are localized to the endoplasmic reticulum membrane. The enzyme 1-acyl-sn-glycerol-3-phosphate acyltransferase converts LPA into phosphatidic acid (1,2-diacyl-sn-glycerol 3-phosphate) by esterifying an acyl-group to the sn-2 position of the glycerol backbone. Next, magnesium-dependent phosphatidate phosphatase catalyzes the conversion of phosphatidic acid into diacylglycerol. Last, the enzyme diacylglycerol O-acyltransferase synthesizes triacylglycerol from diacylglycerol and a fatty acyl-CoA.

## Proteins
Glycerol-3-phosphate acyltransferase 1, mitochondrial (GPAM, Q9HCL2); Glycerol-3-phosphate dehydrogenase [NAD(+)], cytoplasmic (GPD1, P21695); 1-acyl-sn-glycerol-3-phosphate acyltransferase alpha (AGPAT1, Q99943); Diacylglycerol O-acyltransferase 1 (DGAT1, O75907); Phosphatidate phosphatase LPIN1 (LPIN1, Q14693)

## Metabolites
Coenzyme A; DG(22:2(13Z,16Z)/18:1(11Z)/0:0); Dihydroxyacetone phosphate; Docosadienoyl-CoA; Eicosapentaenoyl-CoA; Glycerol 3-phosphate; Hydrogen Ion; LPA(22:2(13Z,16Z)/0:0); NAD; NADH; PA(22:2(13Z,16Z)/18:1(11Z)); Phosphate; TG(22:2(13Z,16Z)/18:1(11Z)/20:5(5Z,8Z,11Z,14Z,17Z)); Water; cis-Vaccenoyl-CoA

## Steps
1. NADH + Dihydroxyacetone phosphate + Hydrogen Ion => NAD + Glycerol 3-phosphate; catalyst: Glycerol-3-phosphate dehydrogenase [NAD(+)], cytoplasmic (GPD1)
2. Docosadienoyl-CoA + Glycerol 3-phosphate => Coenzyme A + LPA(22:2(13Z,16Z)/0:0); catalyst: Glycerol-3-phosphate acyltransferase 1, mitochondrial (GPAM)
3. LPA(22:2(13Z,16Z)/0:0) + cis-Vaccenoyl-CoA => Coenzyme A + PA(22:2(13Z,16Z)/18:1(11Z)); catalyst: 1-acyl-sn-glycerol-3-phosphate acyltransferase alpha (AGPAT1)
4. Water + PA(22:2(13Z,16Z)/18:1(11Z)) => DG(22:2(13Z,16Z)/18:1(11Z)/0:0) + Phosphate; catalyst: Phosphatidate phosphatase LPIN1 (LPIN1)
5. Eicosapentaenoyl-CoA + DG(22:2(13Z,16Z)/18:1(11Z)/0:0) => Coenzyme A + TG(22:2(13Z,16Z)/18:1(11Z)/20:5(5Z,8Z,11Z,14Z,17Z)); catalyst: Diacylglycerol O-acyltransferase 1 (DGAT1)

## Linked pathways
Glycolysis via Dihydroxyacetone phosphate

## References
PMID 18238778, PMID 21873652, PMID 16214399, PMID 8944226, PMID 24549054, PMID 7772607, PMID 14702039, PMID 17974005